Exchange/demand reaction in an organism or community that the file does not name
Subsystem of Mergem of iABA974 (mergem v1.1.0) (AzizBenA/iABA974_SoF1_GEM), a genome-scale metabolic model of an organism or community that the file does not name. It holds 16 reactions.
The model file names no subsystems; reactions are grouped by the subsystem or pathway that their identifiers have in BiGG, VMH, KEGG or MetaCyc, so a group may be only a fragment of its pathway.

Boundary reactions, extracellular space, closed by default: Cellobiose; D-Galacturonate; Guanine; Bicarbonate; Maltotriose; Melibiose; Nitrate; Putrescine; Raffinose; D-Ribose; Ethanol.

Boundary reactions, extracellular space, both ways: Co2+; Copper; Potassium; Molybdate; Zinc.